iPfu, Genome-scale metabolic model of Pyrococcus furiosus Strain DSM 3638 (zhanglab/GEM-iPfu): "Lysine biosynthesis"
Organism: an organism or community that the file does not name
10 reactions and 15 genes.

reaction | equation | compartment | EC | gene rule | PMID
R01934: Homoisocitrate dehydrogenase (HDH) | NAD + Homoisocitrate <=> NADH + CO2 + Proton (H+) + 2-Oxoadipate | cytosol | 1.1.1.286 | PF0940 | 15845397, 17767731
R09777: LysW-gamma-L-alpha-aminoadipate 6-semialdehyde:NADP+ 6-oxidoreductase (LysY) | NADPH + Proton (H+) + LysW-gamma-L-alpha-aminoadipyl 6-phosphate <=> NADP + Phosphate + LysW-gamma-L-alpha-aminoadipate 6-semialdehyde | cytosol | 1.2.1.- | PF1683 | 27566549
R09778: LysW-gamma-L-lysine:2-oxoglutarate 6-aminotransferase (LysJ) | L-Glutamic acid (Glu-L) + LysW-gamma-L-alpha-aminoadipate 6-semialdehyde <=> 2-Oxoglutarate (Akg) + LysW-gamma-L-lysine | cytosol | 2.6.1.- | PF1685 | 27566549
R00271: Homocitrate synthase (LysS) | H2O + Acetyl-CoA (AcCoA) + 2-Oxoglutarate (Akg) <=> Coenzyme A (CoA) + (R)-2-Hydroxybutane-1,2,4-tricarboxylate | cytosol | 2.3.3.14 | PF0941 or PF0937 or PF1678 | 17767731
R03444: Homoisocitrate hydrolyase (LysT) | (R)-2-Hydroxybutane-1,2,4-tricarboxylate <=> H2O + cis-Homoaconitate | cytosol | 4.2.1.- | (PF1680 and PF1679) or (PF0939 and PF0938) | 17767731
R04371: Homoisocitrate hydrolyase (LysU) | Homoisocitrate <=> H2O + cis-Homoaconitate | cytosol | 4.2.1.36 | (PF1680 and PF1679) or (PF0939 and PF0938) | 17767731
R01939: L-2-aminoadipate:2-oxoglutarate aminotransferase | 2-Oxoglutarate (Akg) + L-2-Aminoadipate <=> L-Glutamic acid (Glu-L) + 2-Oxoadipate | cytosol | 2.6.1.39 | PF0121 | -
R09779: LysW-gamma-L-lysine carboxypeptidase (LysK) | H2O + LysW-gamma-L-lysine <=> L-Lysine (lys-L) + alpha-Aminoadipate carrier protein LysW | cytosol | - | PF1686 | 27566549
R09775: LysW:L-2-aminoadipate ligase (LysX) | ATP + L-2-Aminoadipate + alpha-Aminoadipate carrier protein LysW <=> ADP + Phosphate + LysW-gamma-L-alpha-aminoadipate | cytosol | 6.3.2.43 | PF1682 or PF0209 | 27566549
R09776: ATP:LysW-gamma-L-alpha-aminoadipate 6-phosphotransferase (LysZ) | ATP + LysW-gamma-L-alpha-aminoadipate <=> ADP + LysW-gamma-L-alpha-aminoadipyl 6-phosphate | cytosol | 2.7.2.- | PF1684 | 27566549